One subsystem of AGORA2 Fusobacterium gonidiaformans ATCC 25563, a genome-scale metabolic model of Fusobacterium gonidiaformans ATCC 25563, version 2.01: 6 reactions and 3 genes.

reaction | equation | compartment | EC | gene rule | PMID
Amylomaltase (maltotriose) | Maltose + maltotriose => D-glucose + Maltotetraose | cytosol | 2.4.1.25 | 469615.3.peg.27 | -
Amylomaltase (maltotetraose) | Maltose + Maltotetraose => D-glucose + maltopentaose | cytosol | 2.4.1.25 | 469615.3.peg.27 | -
Amylomaltase (maltopentaose) | Maltose + maltopentaose => D-glucose + Maltohexaose | cytosol | 2.4.1.25 | 469615.3.peg.27 | -
Amylomaltase (maltohexaose) | Maltose + Maltohexaose => D-glucose + maltoheptaose | cytosol | 2.4.1.25 | 469615.3.peg.27 | -
Glycogen phosphorylase | Glycogen + H+ + phosphate <=> D-Glucose 1-phosphate + glycogen(n-1) | cytosol | 2.4.1.1 | 469615.3.peg.1195 | -
Glycogen synthase ADPGlc | ADP alpha-D-glucoside(2-) + glycogen(n-1) <=> ADP + Glycogen | cytosol | 2.4.1.21 | 469615.3.peg.1199 | -

Genes: 469615.3.peg.27, 469615.3.peg.1195, 469615.3.peg.1199

Subsystem: Starch and sucrose metabolism